Squalene and cholesterol synthesis in Streptococcus pneumoniae GA52306
Subsystem of AGORA2 Streptococcus pneumoniae GA52306, a genome-scale metabolic model of Streptococcus pneumoniae GA52306, version 2.01. It holds 5 reactions and 5 genes.

reaction | equation | compartment | EC | gene rule | PMID
HMGCOAS: Hydroxymethylglutaryl CoA synthase | CoA + H+ + Hydroxymethylglutaryl-CoA <=> Acetoacetyl-CoA + Acetyl-CoA + H2O | cytosol | 2.3.3.10 | SPAR115_RS11145 | -
MEVK1c: Mevalonate Kinase (ATP) Cytosol | ATP + (R)-mevalonate => (R)-5-phosphonatomevalonate(3-) + ADP + H+ | cytosol | - | SPAR115_RS05105 | -
PMEVKc: Phosphomevalonate Kinase, Cytosol | (R)-5-phosphonatomevalonate(3-) + ATP => (R)-5-Diphosphomevalonate + ADP | cytosol | - | SPAR115_RS05115 | -
DPMVDc: Diphosphomevalonate Decarboxylase, Cytosol | (R)-5-Diphosphomevalonate + ATP => ADP + CO2 + Isopentenyl diphosphate + phosphate | cytosol | - | SPAR115_RS05110 | -
IPDDI: Isopentenyl-Diphosphate D-Isomerase | Isopentenyl diphosphate <=> Dimethylallyl diphosphate | cytosol | 5.3.3.2 | SPAR115_RS05120 | -